# Naphthalene degradation - Paenibacillus polymyxa SC2
KEGG pathway ppm00626
Organism: Paenibacillus polymyxa SC2 (Prokaryotes > Bacteria > Bacilli > Paenibacillus)
Projected from a reference pathway through KEGG orthologs, so not all of it need apply to this organism.
Class: Metabolism > Xenobiotics biodegradation and metabolism

## Reactions
- 1-Hydroxymethylnaphthalene => 1-Naphthaldehyde. 1-Hydroxymethylnaphthalene + NAD+ <=> 1-Naphthaldehyde + NADH + H+ (R06917, EC 1.1.1.1). Catalysed by S-(hydroxymethyl)glutathione dehydrogenase / alcohol dehydrogenase: adhB3 (PPSC2_24890); acetaldehyde dehydrogenase / alcohol dehydrogenase: adhE (PPSC2_15245); alcohol dehydrogenase, propanol-preferring: adhA (PPSC2_01630), adh3 (PPSC2_12305).
- (2-Naphthyl)methanol => 2-Naphthaldehyde. (2-Naphthyl)methanol + NAD+ <=> 2-Naphthaldehyde + NADH + H+ (R06927, EC 1.1.1.1). Catalysed by S-(hydroxymethyl)glutathione dehydrogenase / alcohol dehydrogenase: adhB3; acetaldehyde dehydrogenase / alcohol dehydrogenase: adhE; alcohol dehydrogenase, propanol-preferring: adhA, adh3.
